One subsystem of BH (cumbof/muODE), a genome-scale metabolic model of an organism or community that the file does not name: 6 reactions and 2 genes.

- NAD + 1,2-Ethanediol ⇌ H+ + NADH + Glycolaldehyde in the cytosol. 1,2-Ethanediol:NAD+ oxidoreductase (EC 1.1.1.77), encoded by CP136423_1_954. KEGG R01781; MetaNetX MNXR107167.
- H2O + NAD + Glycolaldehyde ⇌ 2 H+ + NADH + Glycolate in the cytosol. glycolaldehyde:NAD+ oxidoreductase (EC 1.2.1.21), encoded by CP136423_1_3212. KEGG R01333; MetaNetX MNXR100060.
- NAD + 1,2-Propanediol ⇌ H+ + NADH + L-Lactaldehyde in the cytosol. Propane-1,2-diol:NAD+ oxidoreductase (EC 1.1.1.77), encoded by CP136423_1_954. KEGG R02257; MetaNetX MNXR107413.
- H2O + NAD + L-Lactaldehyde → 2 H+ + NADH + L-Lactate in the cytosol. (S)-lactaldehyde:NAD+ oxidoreductase (EC 1.2.1.21), encoded by CP136423_1_3212. KEGG R01446; MetaNetX MNXR101018.
- NAD + (2S)-propane-1,2-diol ⇌ H+ + NADH + L-Lactaldehyde in the cytosol. (S)-Propane-1,2-diol:NAD+ oxidoreductase (EC 1.1.1.77), encoded by CP136423_1_954.
- NAD + (R)-1,2-Propanediol ⇌ H+ + NADH + D-Lactaldehyde in the cytosol. (R)-Propane-1,2-diol:NAD+ oxidoreductase (EC 1.1.1.77), encoded by CP136423_1_954. KEGG R03080; MetaNetX MNXR95713.

Subsystem: ethylene glycol degradation